KBase model GCF_000008185.1: Pyrimidine metabolism
Organism: Treponema denticola ATCC 35405
38 reactions and 26 genes.
The model file names no subsystems; reactions are grouped by the subsystem or pathway that their identifiers have in BiGG, VMH, KEGG or MetaCyc, so a group may be only a fragment of its pathway.

- ATP + CMP + H+ <=> ADP + CDP in the cytosol. ATP:CMP phosphotransferase (EC 2.7.4.14, 2.7.4.25), encoded by cmk [TDE1087]. KEGG R00512.
- CDP + trdrd => H2O + dCDP + trdox in the cytosol. 2'-Deoxycytidine diphosphate:oxidized-thioredoxin 2'-oxidoreductase (EC 1.17.4.1), encoded by TDE_RS01635 [TDE0335] or TDE_RS01665 [TDE0341]. KEGG R02024.
- ATP + H+ + dCMP <=> ADP + dCDP in the cytosol. ATP:dCMP phosphotransferase (EC 2.7.4.14, 2.7.4.25), encoded by cmk [TDE1087]. KEGG R01665.
- NADPH + H+ + trdox <=> NADP + trdrd in the cytosol. NADPH:oxidized-thioredoxin oxidoreductase (EC 1.6.4.5, 1.8.1.9), encoded by trxB [TDE0743]. KEGG R02016.
- CTP + trdrd => H2O + dCTP + trdox in the cytosol. 2'-Deoxyuridine 5'-triphosphate:oxydized-thioredoxin 2'-oxidoreductase (EC 1.17.4.2), encoded by TDE_RS06365 [TDE1331]. KEGG R02022.
- UTP + trdrd => H2O + dUTP + trdox in the cytosol. 2'-Deoxyuridine 5'-triphosphate:oxydized-thioredoxin 2'-oxidoreductase (EC 1.17.4.2), encoded by TDE_RS06365 [TDE1331]. KEGG R02023.
- H2O + dUTP => PPi + 2 H+ + dUMP in the cytosol. dUTP nucleotidohydrolase (EC 3.6.1.19, 3.6.1.23), encoded by dut [TDE1042]. KEGG R02100.
- H2O + dUMP => Phosphate + Deoxyuridine in the cytosol. 2'-Deoxyuridine 5'-monophosphate phosphohydrolase (EC 3.1.3.5), encoded by TDE_RS10660 [TDE2257]. KEGG R02102.
- Phosphate + Deoxyuridine <=> Uracil + deoxyribose-1-phosphate in the cytosol. deoxyuridine:orthophosphate 2-deoxy-D-ribosyltransferase (EC 2.4.2.1, 2.4.2.23, 2.4.2.3), encoded by deoD [TDE0463] or TDE_RS10365 [TDE2191]. KEGG R02484.
- Uracil + ribose-5-phosphate => H2O + Pseudouridine 5'-phosphate in the cytosol. uracil hydro-lyase (adding D-ribose 5-phosphate;pseudouridine-5'-phosphate-forming) (EC 3.2.-.-, 4.2.1.70), encoded by (truB [TDE1104] and truA [TDE2275]) or (TDE_RS05170 [TDE1082] and TDE_RS06640 [TDE1387] and TDE_RS04230 [TDE0875] and TDE_RS04150 [TDE0860]). KEGG R01055.
- Uracil + PRPP => PPi + H+ + UMP in the cytosol. UMP:diphosphate phospho-alpha-D-ribosyltransferase (EC 2.4.2.9), encoded by TDE_RS07715 [TDE1612]. KEGG R00966.
- H2O + UMP => Phosphate + Uridine in the cytosol. Uridine 5'-monophosphate phosphohydrolase (EC 3.1.3.5), encoded by TDE_RS10660 [TDE2257]. KEGG R00963.
- Phosphate + Uridine <=> Uracil + Ribose 1-phosphate in the cytosol. Uridine:phosphate alpha-D-ribosyltransferase (EC 2.4.2.2, 2.4.2.3), encoded by TDE_RS10365 [TDE2191]. KEGG R01876.
- Phosphate + Cytidine <=> Cytosine + Ribose 1-phosphate in the cytosol. Cytidine:orthophosphate alpha-D-ribosyltransferase (EC 2.4.2.2), encoded by TDE_RS10365 [TDE2191]. KEGG R02296.
- GTP + Uridine <=> GDP + H+ + UMP in the cytosol. GTP:uridine 5'-phosphotransferase (EC 2.7.1.48), encoded by TDE_RS10805 [TDE2289]. KEGG R00968.
- ATP + Uridine <=> ADP + H+ + UMP in the cytosol. ATP:uridine 5'-phosphotransferase (EC 2.7.1.48), encoded by TDE_RS10805 [TDE2289]. KEGG R00964.
- ITP + Uridine <=> H+ + IDP + UMP in the cytosol. ITP:uridine 5'-phosphotransferase (EC 2.7.1.48), encoded by TDE_RS10805 [TDE2289]. KEGG R00970.
- ITP + Cytidine <=> CMP + H+ + IDP in the cytosol. ITP:cytidine 5'-phosphotransferase (EC 2.7.1.48), encoded by cmk [TDE1087]. KEGG R00962.
- 5-10-Methylenetetrahydrofolate + dUMP => dTMP + Dihydrofolate in the cytosol. 5,10-Methylenetetrahydrofolate:dUMP C-methyltransferase (EC 2.1.1.45), no gene assigned. KEGG R02101.
- H2O + dTMP => Phosphate + Thymidine in the cytosol. Thymidylate 5'-phosphohydrolase (EC 3.1.3.35, 3.1.3.5), encoded by TDE_RS10660 [TDE2257]. KEGG R01569.
- ATP + H+ + dTMP <=> ADP + dTDP in the cytosol. ATP:dTMP phosphotransferase (EC 2.7.4.12, 2.7.4.13, 2.7.4.9), encoded by tmk [TDE2599]. KEGG R02094.
- UDP + trdrd => H2O + dUDP + trdox in the cytosol. 2'-Deoxyuridine 5'-diphosphate:oxidized-thioredoxin 2'-oxidoreductase (EC 1.17.4.1), encoded by TDE_RS01635 [TDE0335] or TDE_RS01665 [TDE0341]. KEGG R02018.
- H2O + dCMP => Phosphate + Deoxycytidine in the cytosol. 2'-Deoxycytidine 5'-monophosphate phosphohydrolase (EC 3.1.3.-, 3.1.3.5), encoded by TDE_RS10660 [TDE2257]. KEGG R01664.
- H2O + H+ + Deoxycytidine => NH3 + Deoxyuridine in the cytosol. Deoxycytidine aminohydrolase (EC 3.5.4.14, 3.5.4.5), encoded by TDE_RS09165 [TDE1931]. KEGG R02485.
- H2O + H+ + dCMP => NH3 + dUMP in the cytosol. dCMP aminohydrolase (EC 3.5.4.12), encoded by TDE_RS10375 [TDE2193]. KEGG R01663.
- PRPP + Orotate => PPi + H+ + Orotidylic acid in the cytosol. Orotidine-5'-phosphate:diphosphate phospho-alpha-D-ribosyl-transferase (EC 2.4.2.10), encoded by TDE_RS04800 [TDE1001]. KEGG R01870.
- H+ + Orotidylic acid => CO2 + UMP in the cytosol. orotidine-5'-phosphate carboxy-lyase (UMP-forming) (EC 4.1.1.23), encoded by pyrF [TDE2110]. KEGG R00965.
- H2O + S-Dihydroorotate <=> H+ + N-Carbamoyl-L-aspartate in the cytosol. (S)-Dihydroorotate amidohydrolase (EC 3.5.2.3), encoded by TDE_RS09980 [TDE2107]. KEGG R01993.
- H2O + 2',3'-Cyclic CMP => H+ + 3'-CMP in the cytosol. 2',3'-Cyclic CMP 3'-nucleotidohydrolase (EC 3.1.4.16), encoded by TDE_RS04210 [TDE0870]. KEGG R03929.
- H2O + CMP => Phosphate + Cytidine in the cytosol. Cytidine-5'-monophosphate phosphohydrolase (EC 3.1.3.5, 3.1.3.91), encoded by TDE_RS10660 [TDE2257]. KEGG R00511.
- GTP + Cytidine <=> GDP + CMP + H+ in the cytosol. GTP:cytidine 5'-phosphotransferase (EC 2.7.1.-, 2.7.1.48), encoded by TDE_RS10805 [TDE2289]. KEGG R00517.
- ATP + Cytidine <=> ADP + CMP + H+ in the cytosol. ATP:cytidine 5'-phosphotransferase (EC 2.7.1.-, 2.7.1.213, 2.7.1.48), encoded by TDE_RS10805 [TDE2289]. KEGG R00513.
- UTP + Cytidine <=> UDP + CMP + H+ in the cytosol. UTP:cytidine 5'-phosphotransferase (EC 2.7.1.48), encoded by TDE_RS10805 [TDE2289]. KEGG R00516.
- H2O + H+ + Cytidine => NH3 + Uridine in the cytosol. Cytidine aminohydrolase (EC 3.5.4.5), encoded by TDE_RS09165 [TDE1931]. KEGG R01878.
- H2O + 2',3'-Cyclic UMP => H+ + 3'-UMP in the cytosol. 2',3'-Cyclic UMP 3'-nucleotidohydrolase (EC 3.1.4.16), encoded by TDE_RS04210 [TDE0870]. KEGG R03538.
- H2O + ATP + L-Glutamine + UTP => ADP + Phosphate + L-Glutamate + CTP + 2 H+ in the cytosol. UTP:L-glutamine amido-ligase (ADP-forming) (EC 6.3.4.2), encoded by TDE_RS12670 [TDE2692]. KEGG R00573.
- ATP + NH3 + UTP <=> ADP + Phosphate + CTP + 2 H+ in the cytosol. UTP:ammonia ligase(ADP-forming) (EC 6.3.4.2), encoded by TDE_RS12670 [TDE2692]. KEGG R00571.
- L-Aspartate + Carbamoylphosphate => Phosphate + H+ + N-Carbamoyl-L-aspartate in the cytosol. Carbamoyl-phosphate:L-aspartate carbamoyltransferase (EC 2.1.3.2), encoded by TDE_RS00645 [TDE0129] or TDE_RS00645 [TDE0129]. KEGG R01397.